One subsystem of Gut microbiome atlas model msp_0127, a genome-scale metabolic model of Ruminococcus sp. CAG:353 & sp. 2789STDY5834938 (metagenomic species pangenome msp_0127): 13 reactions.
The model file names no subsystems; reactions are grouped by the subsystem or pathway that their identifiers have in BiGG, VMH, KEGG or MetaCyc, so a group may be only a fragment of its pathway.

1. Ethanolamine ammonia-lyase, EC 4.3.1.7
   Aminoethanol -> NH3 + Acetaldehyde  (cytosol)

2. sn-Glycerol-3-phosphate:NAD+ 2-oxidoreductase, EC 1.1.1.8, 1.1.1.94, 1.1.1.261
   NADH + H+ + Glycerone-phosphate -> NAD + Glycerol-3-phosphate  (cytosol)

3. CTP:sn-glycerol-3-phosphate cytidylyltransferase, EC 2.7.7.39
   CTP + Glycerol-3-phosphate <-> PPi + CDPglycerol  (cytosol)

4. CDPglycerol phosphoglycerohydrolase, EC 3.6.1.16
   H2O + CDPglycerol -> CMP + Glycerol-3-phosphate  (cytosol)

5. CDPdiacylglycerol:sn-glycerol-3-phosphate 3-phosphatidyltransferase, EC 2.7.8.5
   Glycerol-3-phosphate + CDP-diacylglycerol -> CMP + Phosphatidylglycerophosphate  (cytosol)

6. Phosphatidylglycerophosphate phosphohydrolase, EC 3.1.3.27
   H2O + Phosphatidylglycerophosphate -> Phosphate + H+ + Phosphatidylglycerol  (cytosol)

7. cardiolipin synthase, EC 2.7.8.-
   2 Phosphatidylglycerol <-> Glycerol + Cardiolipin  (cytosol)

8. sn-Glycerol-3-phosphate:NADP+ 2-oxidoreductase, EC 1.1.1.261, 1.1.1.94
   NADPH + H+ + Glycerone-phosphate -> NADP + Glycerol-3-phosphate  (cytosol)

9. CTP:choline-phosphate cytidylyltransferase, EC 2.7.7.15
   CTP + Phosphocholine <-> PPi + CDPcholine  (cytosol)

10. CTP:phosphatidate cytidyltransferase, EC 2.7.7.41
   CTP + 1,2-diacyl-sn-glycerol 3-phosphate <-> PPi + CDP-diacylglycerol  (cytosol)

11. S-Adenosyl-L-methionine:phosphatidyl-N-methylethanolamine, EC 2.1.1.71
   S-Adenosyl-homocysteine + H+ + Lecithin -> S-Adenosyl-L-methionine + Phosphatidyl-N-dimethylethanolamine  (cytosol)

12. S-Adenosyl-L-methionine:phosphatidylethanolamine N-methyltransferase, EC 2.1.1.17
   S-Adenosyl-L-methionine + Phosphatidylethanolamine -> S-Adenosyl-homocysteine + H+ + Phosphatidyl-N-methylethanolamine  (cytosol)

13. S-Adenosyl-L-methionine:phosphatidyl-N-methylethanolamine, EC 2.1.1.71
   S-Adenosyl-L-methionine + Phosphatidyl-N-methylethanolamine <-> S-Adenosyl-homocysteine + Phosphatidyl-N-dimethylethanolamine  (cytosol)

Subsystem: Glycerophospholipid metabolism